Lactobacillus plantarum strain ER (Tjmoutinho/Lactobacillus): Lysine degradation
Organism: Lactiplantibacillus plantarum
3 reactions and 2 genes.
The model file names no subsystems; reactions are grouped by the subsystem or pathway that their identifiers have in BiGG, VMH, KEGG or MetaCyc, so a group may be only a fragment of its pathway.

1. L-3-Aminobutyryl-CoA ammonia-lyase (rxn02170_c), EC 4.3.1.14
   L-3-Aminobutyryl-CoA <-> NH3 + H+ + Crotonyl-CoA  (cytosol)
   Genes: 1590_._199_._peg_._2675

2. 6-Amino-2-oxohexanoate cyclation (rxn02916_c)
   2-Oxo-6-aminocaproate -> H2O + H+ + delta1-Piperideine-2-carboxylate  (cytosol)

3. N2-(D-1-carboxylethyl)-L-lysine:NADP+ oxidoreductase (L-lysine-forming) (rxn00314_c), EC 1.5.1.16
   H2O + NADP + Lysopine <-> NADPH + Pyruvate + L-Lysine + H+  (cytosol)
   Genes: 1590_._199_._peg_._1693